Fatty acid synthesis in an organism or community that the file does not name
Subsystem of P3_C3 (Mvgnu/glyclact), a genome-scale metabolic model of an organism or community that the file does not name. It holds 4 reactions and 3 genes.
The model file names no subsystems; reactions are grouped by the subsystem or pathway that their identifiers have in BiGG, VMH, KEGG or MetaCyc, so a group may be only a fragment of its pathway.

reaction | equation | compartment | EC | gene rule | PMID
Fatty acid biosynthesis (n-C14:1) | Dodecanoyl-ACP (n-C12:0ACP) + 2 H+ + Malonyl-[acyl-carrier protein] + NADPH → Acyl carrier protein + CO2 + H2O + NADP+ + Cis-tetradec-7-enoyl-[acyl-carrier protein] (n-C14:1) | cytosol | - | POJMIMBI_00719 or (POJMIMBI_00719 and POJMIMBI_02174) | -
B-ketoacyl synthetase (octadecanoate) | Acetyl-CoA + 23 H+ + 8 Malonyl CoA + 16 NADPH → 8 CO2 + 9 CoA + 7 H2O + 16 NADP+ + Octadecanoate (n-C18:0) | cytosol | 2.3.1.41 | POJMIMBI_01055 | -
B-ketoacyl synthetase (n-C18:1) | Acetyl-CoA + 22 H+ + 8 Malonyl CoA + 15 NADPH → 8 CO2 + 9 CoA + 7 H2O + 15 NADP+ + Octadecenoate (n-C18:1) | cytosol | - | POJMIMBI_01055 | -
B-ketoacyl synthetase (n-C16:1) | Acetyl-CoA + 19 H+ + 7 Malonyl CoA + 13 NADPH → 7 CO2 + 8 CoA + 6 H2O + Hexadecenoate (n-C16:1) + 13 NADP+ | cytosol | - | POJMIMBI_01055 | -

Genes: POJMIMBI_00719, POJMIMBI_02174, POJMIMBI_01055